Pentose and glucuronate interconversions - Haemophilus influenzae F3047 (nontypeable)
KEGG pathway hil00040
Organism: Haemophilus influenzae F3047 (nontypeable) (Prokaryotes > Bacteria > other Gammaproteobacteria > Haemophilus)
The steps and any description are KEGG's general ones. This genome's genes are matched to them by orthology.
Class: Metabolism > Carbohydrate metabolism

Reactions:
  D-Glucose 1-phosphate => UDP-glucose. UTP + D-Glucose 1-phosphate <=> Diphosphate + UDP-glucose (R00289, EC 2.7.7.9). Catalysed by UTP--glucose-1-phosphate uridylyltransferase: galU (HICON_05920).
  D-Ribulose 5-phosphate <=> D-Xylulose 5-phosphate (R01529, EC 5.1.3.1). Catalysed by ribulose-phosphate 3-epimerase: HICON_08530.
  D-Arabinose <=> D-Ribulose (R01577, EC 5.3.1.3). Catalysed by L-fucose/D-arabinose isomerase: HICON_06840.
  D-Ribulose => D-Ribulose 1-phosphate. ATP + D-Ribulose <=> ADP + D-Ribulose 1-phosphate (R12695, EC 2.7.1.51). Catalysed by L-fuculokinase: HICON_06850.
  D-Ribulose 1-phosphate <=> Glycerone phosphate + Glycolaldehyde (R12696, EC 4.1.2.17). Catalysed by L-fuculose-phosphate aldolase: HICON_06870.
